Beta oxidation of even-chain fatty acids (peroxisomal) in Homo sapiens
Subsystem of blankName (QuantitativeBiology/ai-hackathon-humangem), a genome-scale metabolic model of Homo sapiens. It holds 50 reactions and 9 genes.

reaction | equation | compartment | EC | gene rule | PMID
MAR03053 | 12,15,18,21-tetracosatetraenoyl-CoA + 11 CoA + 7 FAD + 11 H2O + 11 NAD+ => 12 acetyl-CoA + 7 FADH2 + 11 H+ + 11 NADH | peroxisome | - | - | -
MAR03054 | (9Z,12Z,15Z,18Z,21Z)-tetracosapentaenoyl-CoA + 11 CoA + 6 FAD + 11 H2O + 11 NAD+ => 12 acetyl-CoA + 6 FADH2 + 11 H+ + 11 NADH | peroxisome | - | - | -
MAR03055 | (9Z,12Z,15Z,18Z)-tetracosatetraenoyl-CoA + 11 CoA + 11 FAD + 11 H2O + 11 NAD+ => 12 acetyl-CoA + 11 FADH2 + 3 H+ + 11 NADH | peroxisome | - | - | -
MAR03057 | FAD + hexacosanoyl-CoA => (2E)-hexacosenoyl-CoA + FADH2 | peroxisome | 1.3.3.6 | ACOX3 or ACOX1 | 7876265, 17458872
MAR03058 | (2E)-hexacosenoyl-CoA + H2O => 3-hydroxyhexacosanoyl-CoA | peroxisome | 4.2.1.17 | HADHA and EHHADH and ECI1 and ECI2 | 16385454, 8902629, 9089413
MAR03059 | 3-hydroxyhexacosanoyl-CoA + NAD+ => 3-oxohexacosanoyl-CoA + H+ + NADH | peroxisome | 1.1.1.35, 1.1.1.211 | ACAA1 and EHHADH and HSD17B4 | 16385454, 8902629, 9089413
MAR03060 | 3-oxohexacosanoyl-CoA + CoA => acetyl-CoA + tetracosanoyl-CoA | peroxisome | 2.3.1.16 | ACAA1 and MYO5B | 1679347
MAR03062 | FAD + tetracosanoyl-CoA => (2E)-tetracosenoyl-CoA + FADH2 | peroxisome | 1.3.3.6 | ACOX3 or ACOX1 | -
MAR03063 | (2E)-tetracosenoyl-CoA + H2O => 3-hydroxytetracosanoyl-CoA | peroxisome | 4.2.1.17 | HADHA and EHHADH and ECI1 and ECI2 | -
MAR03064 | 3-hydroxytetracosanoyl-CoA + NAD+ => 3-oxotetracosanoyl-CoA + H+ + NADH | peroxisome | 1.1.1.35, 1.1.1.211 | ACAA1 and EHHADH and HSD17B4 | -
MAR03065 | 3-oxotetracosanoyl-CoA + CoA => acetyl-CoA + docosanoyl-CoA | peroxisome | 2.3.1.16 | ACAA1 and MYO5B | -
MAR03066 | docosanoyl-CoA + FAD => (2E)-docosenoyl-CoA + FADH2 | peroxisome | 1.3.3.6 | ACOX3 or ACOX1 | -
MAR03067 | (2E)-docosenoyl-CoA + H2O => 3-hydroxydocosanoyl-CoA | peroxisome | 4.2.1.17 | HADHA and EHHADH and ECI1 and ECI2 | -
MAR03068 | 3-hydroxydocosanoyl-CoA + NAD+ => 3-oxodocosanoyl-CoA + H+ + NADH | peroxisome | 1.1.1.35, 1.1.1.211 | ACAA1 and EHHADH and HSD17B4 | -
MAR03069 | 3-oxodocosanoyl-CoA + CoA => acetyl-CoA + eicosanoyl-CoA | peroxisome | 2.3.1.16 | ACAA1 and MYO5B | -
MAR03070 | eicosanoyl-CoA + FAD => (2E)-eicosenoyl-CoA + FADH2 | peroxisome | 1.3.3.6 | ACOX3 or ACOX1 | -
MAR03071 | (2E)-eicosenoyl-CoA + H2O => 3-hydroxyeicosanoyl-CoA | peroxisome | 4.2.1.17 | HADHA and EHHADH and ECI1 and ECI2 | -
MAR03072 | 3-hydroxyeicosanoyl-CoA + NAD+ => 3-oxoeicosanoyl-CoA + H+ + NADH | peroxisome | 1.1.1.35, 1.1.1.211 | ACAA1 and EHHADH and HSD17B4 | -
MAR03073 | 3-oxoeicosanoyl-CoA + CoA => acetyl-CoA + stearoyl-CoA | peroxisome | 2.3.1.16 | ACAA1 and MYO5B | -
MAR03074 | FAD + stearoyl-CoA => (2E)-octadecenoyl-CoA + FADH2 | peroxisome | 1.3.3.6 | ACOX3 or ACOX1 | -
MAR03075 | (2E)-octadecenoyl-CoA + H2O => 3-hydroxyoctadecanoyl-CoA | peroxisome | 4.2.1.17 | HADHA and EHHADH and ECI1 and ECI2 | -
MAR03076 | 3-hydroxyoctadecanoyl-CoA + NAD+ => 3-oxooctadecanoyl-CoA + H+ + NADH | peroxisome | 1.1.1.35, 1.1.1.211 | ACAA1 and EHHADH and HSD17B4 | -
MAR03077 | 3-oxooctadecanoyl-CoA + CoA => acetyl-CoA + palmitoyl-CoA | peroxisome | 2.3.1.16 | ACAA1 and MYO5B | -
MAR03078 | FAD + palmitoyl-CoA => (2E)-hexadecenoyl-CoA + FADH2 | peroxisome | 1.3.3.6 | ACOX3 or ACOX1 | 17603022, 6240978, 7876265
(S)-3-Hydroxyhexadecanoyl-CoA hydro-lyase | (2E)-hexadecenoyl-CoA + H2O => (S)-3-hydroxyhexadecanoyl-CoA | peroxisome | 4.2.1.17 | HADHA and EHHADH and ECI1 and ECI2 | 8012501, 8188243
(S)-3-Hydroxyhexadecanoyl-CoA:NAD+ oxidoreductase | (S)-3-hydroxyhexadecanoyl-CoA + NAD+ => 3-oxopalmitoyl-CoA + H+ + NADH | peroxisome | 1.1.1.35, 1.1.1.211 | ACAA1 and EHHADH and HSD17B4 | 10231530, 10329704, 1550553, 1651711, 7150615, 8188243, 8687463, 9553139
myristoyl-CoA:acetylCoA C-myristoyltransferase | 3-oxopalmitoyl-CoA + CoA => acetyl-CoA + myristoyl-CoA | peroxisome | 2.3.1.16 | ACAA1 and MYO5B | 10706581, 1121274, 1679347, 3194209, 6378901, 8241273
MAR03082 | FAD + myristoyl-CoA => (2E)-tetradecenoyl-CoA + FADH2 | peroxisome | 1.3.3.6 | ACOX3 or ACOX1 | 17603022, 6240978, 7876265
(S)-3-Hydroxytetradecanoyl-CoA hydro-lyase | (2E)-tetradecenoyl-CoA + H2O => (S)-3-hydroxytetradecanoyl-CoA | peroxisome | 4.2.1.17 | HADHA and EHHADH and ECI1 and ECI2 | 8012501, 8188243
(S)-3-Hydroxytetradecanoyl-CoA:NAD+ oxidoreductase | (S)-3-hydroxytetradecanoyl-CoA + NAD+ => 3-oxotetradecanoyl-CoA + H+ + NADH | peroxisome | 1.1.1.35, 1.1.1.211 | ACAA1 and EHHADH and HSD17B4 | 10231530, 10329704, 1550553, 1651711, 7150615, 8188243, 8687463, 9553139
Lauroyl-CoA:acetyl-CoA C-acyltransferase | 3-oxotetradecanoyl-CoA + CoA => acetyl-CoA + lauroyl-CoA | peroxisome | 2.3.1.16 | ACAA1 and MYO5B | 1121274, 1679347, 3194209, 6378901, 8241273
MAR03086 | FAD + lauroyl-CoA => (2E)-dodecenoyl-CoA + FADH2 | peroxisome | 1.3.3.6 | ACOX3 or ACOX1 | 17603022, 6240978, 7876265
(S)-3-Hydroxydodecanoyl-CoA hydro-lyase | (2E)-dodecenoyl-CoA + H2O => (S)-3-hydroxydodecanoyl-CoA | peroxisome | 4.2.1.17 | HADHA and EHHADH and ECI1 and ECI2 | 8012501, 8188243
(S)-3-hydroxydodecanoyl-CoA:NAD+ oxidoreductase | (S)-3-hydroxydodecanoyl-CoA + NAD+ => 3-oxododecanoyl-CoA + H+ + NADH | peroxisome | 1.1.1.35, 1.1.1.211 | ACAA1 and EHHADH and HSD17B4 | 10231530, 10329704, 1550553, 1651711, 7150615, 8188243, 8687463, 9553139
Decanoyl-CoA:acetyl-CoA C-acyltransferase | 3-oxododecanoyl-CoA + CoA => acetyl-CoA + decanoyl-CoA | peroxisome | 2.3.1.16 | ACAA1 and MYO5B | 1121274, 1679347, 3194209, 6378901, 8241273
MAR03090 | decanoyl-CoA + FAD => (2E)-decenoyl-CoA + FADH2 | peroxisome | 1.3.3.6 | ACOX3 or ACOX1 | 17603022, 6240978, 7876265
(S)-Hydroxydecanoyl-CoA hydro-lyase | (2E)-decenoyl-CoA + H2O => (S)-hydroxydecanoyl-CoA | peroxisome | 4.2.1.17 | HADHA and EHHADH and ECI1 and ECI2 | 8012501, 8188243
(S)-hydroxydecanoyl-CoA:NAD+ oxidoreductase | (S)-hydroxydecanoyl-CoA + NAD+ => 3-oxodecanoyl-CoA + H+ + NADH | peroxisome | 1.1.1.35, 1.1.1.211 | ACAA1 and EHHADH and HSD17B4 | 10231530, 10329704, 1550553, 1651711, 7150615, 8188243, 8687463, 9553139
Octanoyl-CoA:acetyl-CoA C-acyltransferase | 3-oxodecanoyl-CoA + CoA => acetyl-CoA + octanoyl-CoA | peroxisome | 2.3.1.16 | ACAA1 and MYO5B | 1121274, 1679347, 3194209, 6378901, 8241273
MAR03094 | FAD + octanoyl-CoA => (2E)-octenoyl-CoA + FADH2 | peroxisome | 1.3.3.6 | ACOX3 or ACOX1 | 13295225, 3597357
(S)-Hydroxyoctanoyl-CoA hydro-lyase | (2E)-octenoyl-CoA + H2O => (S)-hydroxyoctanoyl-CoA | peroxisome | 4.2.1.17 | HADHA and EHHADH and ECI1 and ECI2 | 8012501, 8188243, 13295248
(S)-hydroxyoctanoyl-CoA:NAD+ oxidoreductase | (S)-hydroxyoctanoyl-CoA + NAD+ => 3-oxooctanoyl-CoA + H+ + NADH | peroxisome | 1.1.1.35, 1.1.1.211 | ACAA1 and EHHADH and HSD17B4 | 10231530, 10329704, 1550553, 1651711, 7150615, 8188243, 8687463, 9553139, 8687463
Hexanoyl-CoA:acetyl-CoA C-acyltransferase | 3-oxooctanoyl-CoA + CoA => acetyl-CoA + hexanoyl-CoA | peroxisome | 2.3.1.16 | ACAA1 and MYO5B | 1121274, 1679347, 3194209, 6378901, 8241273, 1550553
MAR03098 | FAD + hexanoyl-CoA => (2E)-hexenoyl-CoA + FADH2 | peroxisome | 1.3.3.6 | ACOX3 or ACOX1 | 13295225, 3597357
(S)-Hydroxyhexanoyl-CoA hydro-lyase | (2E)-hexenoyl-CoA + H2O => (S)-hydroxyhexanoyl-CoA | peroxisome | 4.2.1.17 | HADHA and EHHADH and ECI1 and ECI2 | 8012501, 8188243, 13295248
(S)-hydroxyhexanoyl-CoA:NAD+ oxidoreductase | (S)-hydroxyhexanoyl-CoA + NAD+ => 3-oxohexanoyl-CoA + H+ + NADH | peroxisome | 1.1.1.35, 1.1.1.211 | ACAA1 and EHHADH and HSD17B4 | 10231530, 10329704, 1550553, 1651711, 7150615, 8188243, 8687463, 9553139, 8687463
butanoyl-CoA:acetyl-CoA C-butanoyltransferase | 3-oxohexanoyl-CoA + CoA => acetyl-CoA + butyryl-CoA | peroxisome | 2.3.1.16 | ACAA1 and MYO5B | 10806397, 1121274, 1679347, 1735445, 1979337, 2048733, 3194209, 6378901, 8241273, 1550553
MAR03102 | butyryl-CoA + FAD => crotonyl-CoA + FADH2 | peroxisome | 1.3.3.6 | ACOX3 or ACOX1 | 13295225, 3597357
(S)-3-hydroxybutanoyl-CoA hydro-lyase | crotonyl-CoA + H2O => (S)-3-hydroxybutyryl-CoA | peroxisome | 4.2.1.17 | HADHA and EHHADH and ECI1 and ECI2 | 1735445, 8012501, 8188243, 13295248
(S)-3-Hydroxybutanoyl-CoA:NAD+ oxidoreductase | (S)-3-hydroxybutyryl-CoA + NAD+ => acetoacetyl-CoA + H+ + NADH | peroxisome | 1.1.1.35, 1.1.1.211 | ACAA1 and EHHADH and HSD17B4 | 10231530, 10329704, 1651711, 1735445, 6773478, 7150615, 8188243, 8687463, 9553139, 8687463, 10231530

Genes: ACOX3, ACOX1, HADHA, EHHADH, ECI1, ECI2, ACAA1, HSD17B4, MYO5B